mycolyl-arabinogalactan-peptidoglycan complex biosynthesis in an organism or community that the file does not name
Subsystem of Oscillatoria-nigro-viridis (paromita98/RECONSTRUCTION-OF-GENOME-SCALE-METABOLIC-MODEL), a genome-scale metabolic model of an organism or community that the file does not name. It holds 4 reactions and 2 genes.

reaction | equation | compartment | EC | gene rule | PMID
UDPglucose 4-epimerase | UDP-glucose <-> UDP-galactose | cytosol | 5.1.3.2 | NC_019729_1_4256168_4257133 | -
UDP-D-galactopyranose furanomutase | UDP-galactose <-> UDP-D-galacto-1,4-furanose | cytosol | 5.4.99.9 | NC_019729_1_6155727_6154651 | -
UDP-N-acetyl-D-glucosamine 4-epimerase | UDP-N-acetylglucosamine <-> UDP-N-acetyl-D-galactosamine | cytosol | 5.1.3.2 | NC_019729_1_4256168_4257133 | -
dTDPglucose 4-epimerase | dTDPglucose <-> dTDP-galactose | cytosol | 5.1.3.2 | NC_019729_1_4256168_4257133 | -